Terpenoid backbone biosynthesis in Firmicutes bacterium CAG:145 (metagenomic species pangenome msp_0315)
Subsystem of Gut microbiome atlas model msp_0315, a genome-scale metabolic model of Firmicutes bacterium CAG:145 (metagenomic species pangenome msp_0315). It holds 19 reactions.
The model file names no subsystems; reactions are grouped by the subsystem or pathway that their identifiers have in BiGG, VMH, KEGG or MetaCyc, so a group may be only a fragment of its pathway.

1. (R)-Mevalonate:NAD+ oxidoreductase (CoA-acetylating), EC 1.1.1.88
   2 NAD + CoA + Mevalonic acid <-> 2 NADH + 2 H+ + HMG-CoA  (cytosol)

2. ATP:(R)-mevalonate 5-phosphotransferase, EC 2.7.1.36
   ATP + Mevalonic acid -> ADP + 5-phosphomevalonate  (cytosol)

3. ATP:(R)-5-phosphomevalonate phosphotransferase, EC 2.7.4.2
   ATP + 5-phosphomevalonate <-> ADP + 5-diphosphomevalonate  (cytosol)

4. ATP:(R)-5-diphosphomevalonate carboxy-lyase (dehydrating), EC 4.1.1.33
   ATP + 5-diphosphomevalonate -> ADP + Phosphate + CO2 + Isopentenyldiphosphate  (cytosol)

5. Isopentenyl-diphosphate delta3-delta2-isomerase, EC 5.3.3.2
   Isopentenyldiphosphate <-> DMAPP  (cytosol)

6. Dimethylallyl-diphosphate:isopentenyl-diphosphate, EC 2.5.1.1, 2.5.1.10, 2.5.1.29
   Isopentenyldiphosphate + DMAPP -> PPi + Geranyldiphosphate  (cytosol)

7. Geranyl-diphosphate:isopentenyl-diphosphate geranyltrans-transferase, EC 2.5.1.1, 2.5.1.10, 2.5.1.29
   Isopentenyldiphosphate + Geranyldiphosphate -> PPi + Farnesyldiphosphate  (cytosol)

8. trans,trans-Farnesyl-diphosphate:isopentenyl-diphosphate, EC 2.5.1.29
   Isopentenyldiphosphate + Farnesyldiphosphate -> PPi + Geranylgeranyl diphosphate  (cytosol)

9. rxn01487, EC 1.3.1.83
   3 NADPH + 3 H+ + Geranylgeranyl diphosphate -> 3 NADP + Phytyl diphosphate  (cytosol)

10. decaprenyl synthase, EC 2.5.1.91
   7 Isopentenyldiphosphate + Farnesyldiphosphate -> 7 PPi + all trans Decaprenyl diphosphate  (cytosol)

11. di-trans,poly-cis-Decaprenyl-diphosphate:isopentenyl-diphosphate, EC 2.5.1.31
   7 Isopentenyldiphosphate + trans,trans,cis-Geranylgeranyl diphosphate -> 7 PPi + Bactoprenyl diphosphate  (cytosol)

12. CTP: 2-C-Methyl-D-erythritol 4-phosphate cytidylyltransferase, EC 2.7.7.60
   CTP + 2-C-methyl-D-erythritol4-phosphate <-> PPi + 4--cytidine5-diphospho-2-C-methyl-D-erythritol  (cytosol)

13. ATP: 4-(Cytidine 5'-diphospho)-2-C-methyl-D-erythritol, EC 2.7.1.148
   ATP + 4--cytidine5-diphospho-2-C-methyl-D-erythritol <-> ADP + 2-phospho-4--cytidine5-diphospho-2-C-methyl-D-erythritol  (cytosol)

14. 2-Phospho-4-(cytidine 5'-diphospho)-2-C-methyl-D-erythritol, EC 4.6.1.12
   CMP + 2-C-methyl-D-erythritol2-4-cyclodiphosphate -> 2-phospho-4--cytidine5-diphospho-2-C-methyl-D-erythritol  (cytosol)

15. 1-Deoxy-D-xylulose-5-phosphate isomeroreductase, EC 1.1.1.267
   NADP + 2-C-methyl-D-erythritol4-phosphate <-> NADPH + H+ + 1-deoxy-D-xylulose5-phosphate  (cytosol)

16. S-Adenosyl-L-methionine:protein-C-terminal-S-farnesyl-L-cysteine, EC 2.1.1.100
   S-Adenosyl-L-methionine + Protein C-terminal S-farnesyl-L-cysteine -> S-Adenosyl-homocysteine + Protein C-terminal S-farnesyl-L-cysteine methyl ester  (cytosol)

17. (E)-4-hydroxy-3-methylbut-2-en-1-yl-diphosphate:oxidized ferredoxinoxidoreductase (hydrating), EC 1.17.7.1
   2-C-methyl-D-erythritol2-4-cyclodiphosphate + 2 Reducedferredoxin <-> H2O + 1-Hydroxy-2-methyl-2-butenyl 4-diphosphate + 2 Oxidizedferredoxin  (cytosol)

18. isopentenyl-diphosphate:NAD(P)+ oxidoreductase, EC 1.17.1.2
   NADPH + H+ + 1-Hydroxy-2-methyl-2-butenyl 4-diphosphate -> H2O + NADP + Isopentenyldiphosphate  (cytosol)

19. 1-hydroxy-2-methyl-2-(E)-butenyl 4-diphosphate reductase (dmpp), EC 1.17.1.2
   NADH + H+ + 1-Hydroxy-2-methyl-2-butenyl 4-diphosphate -> H2O + NAD + DMAPP  (cytosol)